A KEGG organism pathway
Organism: Escherichia coli LF82 (Prokaryotes > Bacteria > Enterobacteria > Escherichia)
Genes are placed on KEGG's reference pathway by orthology. The organism may not use every step.

Reactions:
* 3-Oxo-OPC8-CoA => OPC6-CoA. OPC6-CoA + Acetyl-CoA <=> CoA + 3-Oxo-OPC8-CoA (R07891, EC 2.3.1.16). Catalysed by acetyl-CoA acyltransferase: fadI (LF82_0618), fadA (LF82_0613).
* 3-Oxo-OPC6-CoA => OPC4-CoA. OPC4-CoA + Acetyl-CoA <=> CoA + 3-Oxo-OPC6-CoA (R07895, EC 2.3.1.16). Catalysed by acetyl-CoA acyltransferase: fadI, fadA.
* 3-Oxo-OPC4-CoA => (+)-7-Isojasmonic acid CoA. (+)-7-Isojasmonic acid CoA + Acetyl-CoA <=> CoA + 3-Oxo-OPC4-CoA (R07899, EC 2.3.1.16). Catalysed by acetyl-CoA acyltransferase: fadI, fadA.
* Phosphatidylcholine => (9Z,12Z,15Z)-Octadecatrienoic acid. Phosphatidylcholine + H2O <=> 1-Acyl-sn-glycero-3-phosphocholine + (9Z,12Z,15Z)-Octadecatrienoic acid (R07859, EC 3.1.1.4). Catalysed by phospholipase A1/A2: pldA (LF82_1669).
* Phosphatidylcholine => (9Z,12Z,15Z)-Octadecatrienoic acid. Phosphatidylcholine + H2O <=> 2-Acyl-sn-glycero-3-phosphocholine + (9Z,12Z,15Z)-Octadecatrienoic acid (R07860, EC 3.1.1.32). Catalysed by phospholipase A1/A2: pldA.

Name of this pathway: alpha-Linolenic acid metabolism - Escherichia coli LF82
KEGG pathway elf00592
Class: Metabolism > Lipid metabolism
